Thiamin biosynthesis in Staphylococcus aureus subsp. aureus NCTC 8325
Subsystem of Staphylococcus aureus subsp. aureus NCTC 8325 SEED model (ModelSEED/ProjectNotebooks), a genome-scale metabolic model of Staphylococcus aureus subsp. aureus NCTC 8325. It holds 6 reactions and 6 genes.

1. Thiamin hydrolase (rxn01537), EC 3.5.99.2
   H2O + Thiamin ⇌ H+ + Toxopyrimidine + 4-Methyl-5--2-hydroxyethyl-thiazole  (cytosol)
   Genes: peg.2202

2. ATP:4-amino-5-hydroxymethyl-2-methylpyrimidine 5-phosphotransferase (rxn02484), EC 2.7.1.49
   ATP + Toxopyrimidine ⇌ ADP + 4-Amino-5-phosphomethyl-2-methylpyrimidine  (cytosol)
   Genes: (peg.2201) or (peg.547)

3. ATP:4-amino-2-methyl-5-phosphomethylpyrimidine phosphotransferase (rxn03108), EC 2.7.4.7
   ATP + 4-Amino-5-phosphomethyl-2-methylpyrimidine ⇌ ADP + 4-Amino-2-methyl-5-diphosphomethylpyrimidine  (cytosol)
   Genes: (peg.2201) or (peg.547)

4. 2-Methyl-4-amino-5-hydroxymethylpyrimidine-diphosphate:4-methyl-5- (rxn02305), EC 2.5.1.3
   H+ + 4-Methyl-5--2-phosphoethyl-thiazole + 4-Amino-2-methyl-5-diphosphomethylpyrimidine ⇌ PPi + Thiamine phosphate  (cytosol)
   Genes: peg.2199

5. ATP:4-methyl-5-(2-hydroxyethyl)-thiazole 2-phosphotransferase (rxn03075), EC 2.7.1.50
   ATP + 4-Methyl-5--2-hydroxyethyl-thiazole ⇌ ADP + 4-Methyl-5--2-phosphoethyl-thiazole  (cytosol)
   Genes: peg.2200

6. ATP:thiamin pyrophosphotransferase (rxn00440), EC 2.7.6.2
   ATP + Thiamin ⇌ AMP + TPP  (cytosol)
   Genes: peg.1141

Genes: peg.2201, peg.547, peg.2202, peg.1141, peg.2199, peg.2200